Fatty acid metabolism - Pseudomonas muyukensis
KEGG pathway pmuy01212
Organism: Pseudomonas muyukensis (Prokaryotes > Bacteria > other Gammaproteobacteria > Pseudomonas)
Derived from the reference map by orthology, which does not show that the pathway is active here.
Class: Pathway map

Fatty acid biosynthesis, elongation (module M00083, complete in this genome):
1. Acetyl-[acyl-carrier protein] + Malonyl-[acyl-carrier protein] => Acetoacetyl-[acp]. Acetyl-[acyl-carrier protein] + Malonyl-[acyl-carrier protein] <=> Acetoacetyl-[acp] + CO2 + Acyl-carrier protein (R04355, EC 2.3.1.179, 2.3.1.41). Catalysed by 3-oxoacyl-[acyl-carrier-protein] synthase I: fabB (KSS95_19360); 3-oxoacyl-[acyl-carrier-protein] synthase II: fabF (KSS95_10400).
2. Acetoacetyl-[acp] => (3R)-3-Hydroxybutanoyl-[acyl-carrier protein]. (3R)-3-Hydroxybutanoyl-[acyl-carrier protein] + NADP+ <=> Acetoacetyl-[acp] + NADPH + H+ (R04533, EC 1.1.1.100). Catalysed by 3-oxoacyl-[acyl-carrier protein] reductase: KSS95_06090, KSS95_10120, fabG (KSS95_10390), KSS95_15545.
3. (3R)-3-Hydroxybutanoyl-[acyl-carrier protein] => But-2-enoyl-[acyl-carrier protein]. (3R)-3-Hydroxybutanoyl-[acyl-carrier protein] <=> But-2-enoyl-[acyl-carrier protein] + H2O (R04428, EC 4.2.1.59). Catalysed by 3-hydroxyacyl-[acyl-carrier protein] dehydratase / trans-2-decenoyl-[acyl-carrier protein] isomerase: fabA (KSS95_19355); 3-hydroxyacyl-[acyl-carrier-protein] dehydratase: fabZ (KSS95_21790).
4. But-2-enoyl-[acyl-carrier protein] => Butyryl-[acp]. Butyryl-[acp] + NAD+ <=> But-2-enoyl-[acyl-carrier protein] + NADH + H+ (R04429, EC 1.3.1.9). Catalysed by enoyl-[acyl-carrier protein] reductase / trans-2-enoyl-CoA reductase (NAD+): KSS95_07125.
5. Butyryl-[acp] + Malonyl-[acyl-carrier protein] => 3-Oxohexanoyl-[acp]. Butyryl-[acp] + Malonyl-[acyl-carrier protein] <=> 3-Oxohexanoyl-[acp] + CO2 + Acyl-carrier protein (R04952, EC 2.3.1.179, 2.3.1.41). Catalysed by 3-oxoacyl-[acyl-carrier-protein] synthase I: fabB; 3-oxoacyl-[acyl-carrier-protein] synthase II: fabF.
6. 3-Oxohexanoyl-[acp] => (3R)-3-Hydroxyhexanoyl-[acyl-carrier protein]. (3R)-3-Hydroxyhexanoyl-[acyl-carrier protein] + NADP+ <=> 3-Oxohexanoyl-[acp] + NADPH + H+ (R04953, EC 1.1.1.100). Catalysed by 3-oxoacyl-[acyl-carrier protein] reductase: KSS95_06090, KSS95_10120, fabG, KSS95_15545.
7. (3R)-3-Hydroxyhexanoyl-[acyl-carrier protein] => trans-Hex-2-enoyl-[acp]. (3R)-3-Hydroxyhexanoyl-[acyl-carrier protein] <=> trans-Hex-2-enoyl-[acp] + H2O (R04954, EC 4.2.1.59). Catalysed by 3-hydroxyacyl-[acyl-carrier protein] dehydratase / trans-2-decenoyl-[acyl-carrier protein] isomerase: fabA; 3-hydroxyacyl-[acyl-carrier-protein] dehydratase: fabZ.
8. trans-Hex-2-enoyl-[acp] => Hexanoyl-[acp]. Hexanoyl-[acp] + NAD+ <=> trans-Hex-2-enoyl-[acp] + NADH + H+ (R04955, EC 1.3.1.9). Catalysed by enoyl-[acyl-carrier protein] reductase / trans-2-enoyl-CoA reductase (NAD+): KSS95_07125.
9. Hexanoyl-[acp] + Malonyl-[acyl-carrier protein] => 3-Oxooctanoyl-[acp]. Hexanoyl-[acp] + Malonyl-[acyl-carrier protein] <=> 3-Oxooctanoyl-[acp] + CO2 + Acyl-carrier protein (R04957, EC 2.3.1.179, 2.3.1.41). Catalysed by 3-oxoacyl-[acyl-carrier-protein] synthase I: fabB; 3-oxoacyl-[acyl-carrier-protein] synthase II: fabF.
10. 3-Oxooctanoyl-[acp] => (3R)-3-Hydroxyoctanoyl-[acyl-carrier protein]. (3R)-3-Hydroxyoctanoyl-[acyl-carrier protein] + NADP+ <=> 3-Oxooctanoyl-[acp] + NADPH + H+ (R04536, EC 1.1.1.100). Catalysed by 3-oxoacyl-[acyl-carrier protein] reductase: KSS95_06090, KSS95_10120, fabG, KSS95_15545.
11. (3R)-3-Hydroxyoctanoyl-[acyl-carrier protein] => trans-Oct-2-enoyl-[acp]. (3R)-3-Hydroxyoctanoyl-[acyl-carrier protein] <=> trans-Oct-2-enoyl-[acp] + H2O (R04537, EC 4.2.1.59). Catalysed by 3-hydroxyacyl-[acyl-carrier protein] dehydratase / trans-2-decenoyl-[acyl-carrier protein] isomerase: fabA; 3-hydroxyacyl-[acyl-carrier-protein] dehydratase: fabZ.
12. trans-Oct-2-enoyl-[acp] => Octanoyl-[acp]. Octanoyl-[acp] + NAD+ <=> trans-Oct-2-enoyl-[acp] + NADH + H+ (R04958, EC 1.3.1.9). Catalysed by enoyl-[acyl-carrier protein] reductase / trans-2-enoyl-CoA reductase (NAD+): KSS95_07125.
13. Octanoyl-[acp] + Malonyl-[acyl-carrier protein] => 3-Oxodecanoyl-[acp]. Octanoyl-[acp] + Malonyl-[acyl-carrier protein] <=> 3-Oxodecanoyl-[acp] + CO2 + Acyl-carrier protein (R04960, EC 2.3.1.179, 2.3.1.41). Catalysed by 3-oxoacyl-[acyl-carrier-protein] synthase I: fabB; 3-oxoacyl-[acyl-carrier-protein] synthase II: fabF.
14. 3-Oxodecanoyl-[acp] => (3R)-3-Hydroxydecanoyl-[acyl-carrier protein]. (3R)-3-Hydroxydecanoyl-[acyl-carrier protein] + NADP+ <=> 3-Oxodecanoyl-[acp] + NADPH (R04534, EC 1.1.1.100). Catalysed by 3-oxoacyl-[acyl-carrier protein] reductase: KSS95_06090, KSS95_10120, fabG, KSS95_15545.
15. (3R)-3-Hydroxydecanoyl-[acyl-carrier protein] => trans-Dec-2-enoyl-[acp]. (3R)-3-Hydroxydecanoyl-[acyl-carrier protein] <=> trans-Dec-2-enoyl-[acp] + H2O (R04535, EC 4.2.1.59). Catalysed by 3-hydroxyacyl-[acyl-carrier protein] dehydratase / trans-2-decenoyl-[acyl-carrier protein] isomerase: fabA; 3-hydroxyacyl-[acyl-carrier-protein] dehydratase: fabZ.
16. trans-Dec-2-enoyl-[acp] => Decanoyl-[acp]. Decanoyl-[acp] + NAD+ <=> trans-Dec-2-enoyl-[acp] + NADH + H+ (R04961, EC 1.3.1.9). Catalysed by enoyl-[acyl-carrier protein] reductase / trans-2-enoyl-CoA reductase (NAD+): KSS95_07125.
17. Decanoyl-[acp] + Malonyl-[acyl-carrier protein] => 3-Oxododecanoyl-[acp]. Decanoyl-[acp] + Malonyl-[acyl-carrier protein] <=> 3-Oxododecanoyl-[acp] + CO2 + Acyl-carrier protein (R04963, EC 2.3.1.179, 2.3.1.41). Catalysed by 3-oxoacyl-[acyl-carrier-protein] synthase I: fabB; 3-oxoacyl-[acyl-carrier-protein] synthase II: fabF.
18. 3-Oxododecanoyl-[acp] => (3R)-3-Hydroxydodecanoyl-[acyl-carrier protein]. (3R)-3-Hydroxydodecanoyl-[acyl-carrier protein] + NADP+ <=> 3-Oxododecanoyl-[acp] + NADPH + H+ (R04964, EC 1.1.1.100). Catalysed by 3-oxoacyl-[acyl-carrier protein] reductase: KSS95_06090, KSS95_10120, fabG, KSS95_15545.
19. (3R)-3-Hydroxydodecanoyl-[acyl-carrier protein] => trans-Dodec-2-enoyl-[acp]. (3R)-3-Hydroxydodecanoyl-[acyl-carrier protein] <=> trans-Dodec-2-enoyl-[acp] + H2O (R04965, EC 4.2.1.59). Catalysed by 3-hydroxyacyl-[acyl-carrier protein] dehydratase / trans-2-decenoyl-[acyl-carrier protein] isomerase: fabA; 3-hydroxyacyl-[acyl-carrier-protein] dehydratase: fabZ.
20. trans-Dodec-2-enoyl-[acp] => Dodecanoyl-[acyl-carrier protein]. Dodecanoyl-[acyl-carrier protein] + NAD+ <=> trans-Dodec-2-enoyl-[acp] + NADH + H+ (R04724, EC 1.3.1.9). Catalysed by enoyl-[acyl-carrier protein] reductase / trans-2-enoyl-CoA reductase (NAD+): KSS95_07125.
21. Dodecanoyl-[acyl-carrier protein] + Malonyl-[acyl-carrier protein] => 3-Oxotetradecanoyl-[acp]. Dodecanoyl-[acyl-carrier protein] + Malonyl-[acyl-carrier protein] <=> 3-Oxotetradecanoyl-[acp] + CO2 + Acyl-carrier protein (R04726, EC 2.3.1.179, 2.3.1.41). Catalysed by 3-oxoacyl-[acyl-carrier-protein] synthase I: fabB; 3-oxoacyl-[acyl-carrier-protein] synthase II: fabF.
22. 3-Oxotetradecanoyl-[acp] => (3R)-3-Hydroxytetradecanoyl-[acyl-carrier protein]. (3R)-3-Hydroxytetradecanoyl-[acyl-carrier protein] + NADP+ <=> 3-Oxotetradecanoyl-[acp] + NADPH + H+ (R04566, EC 1.1.1.100). Catalysed by 3-oxoacyl-[acyl-carrier protein] reductase: KSS95_06090, KSS95_10120, fabG, KSS95_15545.
23. (3R)-3-Hydroxytetradecanoyl-[acyl-carrier protein] => trans-Tetradec-2-enoyl-[acp]. (3R)-3-Hydroxytetradecanoyl-[acyl-carrier protein] <=> trans-Tetradec-2-enoyl-[acp] + H2O (R04568, EC 4.2.1.59). Catalysed by 3-hydroxyacyl-[acyl-carrier protein] dehydratase / trans-2-decenoyl-[acyl-carrier protein] isomerase: fabA; 3-hydroxyacyl-[acyl-carrier-protein] dehydratase: fabZ.
24. trans-Tetradec-2-enoyl-[acp] => Tetradecanoyl-[acp]. Tetradecanoyl-[acp] + NAD+ <=> trans-Tetradec-2-enoyl-[acp] + NADH + H+ (R04966, EC 1.3.1.9). Catalysed by enoyl-[acyl-carrier protein] reductase / trans-2-enoyl-CoA reductase (NAD+): KSS95_07125.
25. Tetradecanoyl-[acp] + Malonyl-[acyl-carrier protein] => 3-Oxohexadecanoyl-[acp]. Tetradecanoyl-[acp] + Malonyl-[acyl-carrier protein] <=> 3-Oxohexadecanoyl-[acp] + CO2 + Acyl-carrier protein (R04968, EC 2.3.1.179, 2.3.1.41). Catalysed by 3-oxoacyl-[acyl-carrier-protein] synthase I: fabB; 3-oxoacyl-[acyl-carrier-protein] synthase II: fabF.
26. 3-Oxohexadecanoyl-[acp] => (3R)-3-Hydroxypalmitoyl-[acyl-carrier protein]. (3R)-3-Hydroxypalmitoyl-[acyl-carrier protein] + NADP+ <=> 3-Oxohexadecanoyl-[acp] + NADPH + H+ (R04543, EC 1.1.1.100). Catalysed by 3-oxoacyl-[acyl-carrier protein] reductase: KSS95_06090, KSS95_10120, fabG, KSS95_15545.
27. (3R)-3-Hydroxypalmitoyl-[acyl-carrier protein] => trans-Hexadec-2-enoyl-[acp]. (3R)-3-Hydroxypalmitoyl-[acyl-carrier protein] <=> trans-Hexadec-2-enoyl-[acp] + H2O (R04544, EC 4.2.1.59). Catalysed by 3-hydroxyacyl-[acyl-carrier protein] dehydratase / trans-2-decenoyl-[acyl-carrier protein] isomerase: fabA; 3-hydroxyacyl-[acyl-carrier-protein] dehydratase: fabZ.
28. trans-Hexadec-2-enoyl-[acp] => Hexadecanoyl-[acp]. Hexadecanoyl-[acp] + NAD+ <=> trans-Hexadec-2-enoyl-[acp] + NADH + H+ (R04969, EC 1.3.1.9). Catalysed by enoyl-[acyl-carrier protein] reductase / trans-2-enoyl-CoA reductase (NAD+): KSS95_07125.

beta-Oxidation (module M00087, complete in this genome):
1. Palmitoyl-CoA => trans-Hexadec-2-enoyl-CoA. Palmitoyl-CoA + FAD <=> trans-Hexadec-2-enoyl-CoA + FADH2 (R01279, EC 1.3.8.7, 1.3.99.-). Catalysed by acyl-CoA dehydrogenase: KSS95_17035; acyl-CoA dehydrogenase: KSS95_10280.
2. trans-Hexadec-2-enoyl-CoA <=> (S)-3-Hydroxyhexadecanoyl-CoA. (S)-3-Hydroxyhexadecanoyl-CoA <=> trans-Hexadec-2-enoyl-CoA + H2O (R04738, EC 4.2.1.17). Catalysed by enoyl-CoA hydratase: KSS95_19075; 3-hydroxyacyl-CoA dehydrogenase / enoyl-CoA hydratase / 3-hydroxybutyryl-CoA epimerase / enoyl-CoA isomerase: fadB (KSS95_11350).
3. (S)-3-Hydroxyhexadecanoyl-CoA <=> 3-Oxopalmitoyl-CoA. (S)-3-Hydroxyhexadecanoyl-CoA + NAD+ <=> 3-Oxopalmitoyl-CoA + NADH + H+ (R04737, EC 1.1.1.35). Catalysed by 3-hydroxyacyl-CoA dehydrogenase / enoyl-CoA hydratase / 3-hydroxybutyryl-CoA epimerase / enoyl-CoA isomerase: fadB.
4. 3-Oxopalmitoyl-CoA <=> Tetradecanoyl-CoA + Acetyl-CoA. Tetradecanoyl-CoA + Acetyl-CoA <=> CoA + 3-Oxopalmitoyl-CoA (R03991, EC 2.3.1.16). Catalysed by acetyl-CoA acyltransferase: fadA (KSS95_11355).
5. Tetradecanoyl-CoA => trans-Tetradec-2-enoyl-CoA. Tetradecanoyl-CoA + FAD <=> trans-Tetradec-2-enoyl-CoA + FADH2 (R03990, EC 1.3.8.7, 1.3.99.-). Catalysed by acyl-CoA dehydrogenase: KSS95_17035; acyl-CoA dehydrogenase: KSS95_10280.
6. trans-Tetradec-2-enoyl-CoA <=> (S)-3-Hydroxytetradecanoyl-CoA. (S)-3-Hydroxytetradecanoyl-CoA <=> trans-Tetradec-2-enoyl-CoA + H2O (R04740, EC 4.2.1.17). Catalysed by enoyl-CoA hydratase: KSS95_19075; 3-hydroxyacyl-CoA dehydrogenase / enoyl-CoA hydratase / 3-hydroxybutyryl-CoA epimerase / enoyl-CoA isomerase: fadB.
7. (S)-3-Hydroxytetradecanoyl-CoA <=> 3-Oxotetradecanoyl-CoA. (S)-3-Hydroxytetradecanoyl-CoA + NAD+ <=> 3-Oxotetradecanoyl-CoA + NADH (R04739, EC 1.1.1.35). Catalysed by 3-hydroxyacyl-CoA dehydrogenase / enoyl-CoA hydratase / 3-hydroxybutyryl-CoA epimerase / enoyl-CoA isomerase: fadB.
8. 3-Oxotetradecanoyl-CoA <=> Lauroyl-CoA + Acetyl-CoA. Lauroyl-CoA + Acetyl-CoA <=> CoA + 3-Oxotetradecanoyl-CoA (R03858, EC 2.3.1.16). Catalysed by acetyl-CoA acyltransferase: fadA.
9. Lauroyl-CoA => 2-trans-Dodecenoyl-CoA. Lauroyl-CoA + FAD <=> 2-trans-Dodecenoyl-CoA + FADH2 (R03857, EC 1.3.8.7, 1.3.99.-). Catalysed by acyl-CoA dehydrogenase: KSS95_17035; acyl-CoA dehydrogenase: KSS95_10280.
10. 2-trans-Dodecenoyl-CoA <=> (S)-3-Hydroxydodecanoyl-CoA. (S)-3-Hydroxydodecanoyl-CoA <=> 2-trans-Dodecenoyl-CoA + H2O (R04170, EC 4.2.1.17). Catalysed by enoyl-CoA hydratase: KSS95_19075; 3-hydroxyacyl-CoA dehydrogenase / enoyl-CoA hydratase / 3-hydroxybutyryl-CoA epimerase / enoyl-CoA isomerase: fadB.
11. (S)-3-Hydroxydodecanoyl-CoA <=> 3-Oxododecanoyl-CoA. (S)-3-Hydroxydodecanoyl-CoA + NAD+ <=> 3-Oxododecanoyl-CoA + NADH + H+ (R04741, EC 1.1.1.35). Catalysed by 3-hydroxyacyl-CoA dehydrogenase / enoyl-CoA hydratase / 3-hydroxybutyryl-CoA epimerase / enoyl-CoA isomerase: fadB.
12. 3-Oxododecanoyl-CoA <=> Decanoyl-CoA + Acetyl-CoA. Decanoyl-CoA + Acetyl-CoA <=> CoA + 3-Oxododecanoyl-CoA (R04742, EC 2.3.1.16). Catalysed by acetyl-CoA acyltransferase: fadA.
13. Decanoyl-CoA => trans-Dec-2-enoyl-CoA. Decanoyl-CoA + FAD <=> trans-Dec-2-enoyl-CoA + FADH2 (R04754, EC 1.3.8.7, 1.3.99.-). Catalysed by acyl-CoA dehydrogenase: KSS95_17035; acyl-CoA dehydrogenase: KSS95_10280.
14. trans-Dec-2-enoyl-CoA <=> (S)-Hydroxydecanoyl-CoA. (S)-Hydroxydecanoyl-CoA <=> trans-Dec-2-enoyl-CoA + H2O (R04744, EC 4.2.1.17). Catalysed by enoyl-CoA hydratase: KSS95_19075; 3-hydroxyacyl-CoA dehydrogenase / enoyl-CoA hydratase / 3-hydroxybutyryl-CoA epimerase / enoyl-CoA isomerase: fadB.
15. (S)-Hydroxydecanoyl-CoA <=> 3-Oxodecanoyl-CoA. Reaction R04743. No gene is listed for this step.
16. 3-Oxodecanoyl-CoA <=> Octanoyl-CoA + Acetyl-CoA. Octanoyl-CoA + Acetyl-CoA <=> CoA + 3-Oxodecanoyl-CoA (R03778, EC 2.3.1.16). Catalysed by acetyl-CoA acyltransferase: fadA.
17. Octanoyl-CoA => trans-Oct-2-enoyl-CoA. Octanoyl-CoA + FAD <=> trans-Oct-2-enoyl-CoA + FADH2 (R03777, EC 1.3.8.7, 1.3.99.-). Catalysed by acyl-CoA dehydrogenase: KSS95_17035; acyl-CoA dehydrogenase: KSS95_10280.
18. trans-Oct-2-enoyl-CoA <=> (S)-3-Hydroxyoctanoyl-CoA. (S)-3-Hydroxyoctanoyl-CoA <=> trans-Oct-2-enoyl-CoA + H2O (R04746, EC 4.2.1.17). Catalysed by enoyl-CoA hydratase: KSS95_19075; 3-hydroxyacyl-CoA dehydrogenase / enoyl-CoA hydratase / 3-hydroxybutyryl-CoA epimerase / enoyl-CoA isomerase: fadB.
19. (S)-3-Hydroxyoctanoyl-CoA <=> 3-Oxooctanoyl-CoA. (S)-3-Hydroxyoctanoyl-CoA + NAD+ <=> 3-Oxooctanoyl-CoA + NADH + H+ (R04745, EC 1.1.1.35). Catalysed by 3-hydroxyacyl-CoA dehydrogenase / enoyl-CoA hydratase / 3-hydroxybutyryl-CoA epimerase / enoyl-CoA isomerase: fadB.
20. 3-Oxooctanoyl-CoA <=> Hexanoyl-CoA + Acetyl-CoA. Hexanoyl-CoA + Acetyl-CoA <=> CoA + 3-Oxooctanoyl-CoA (R04747, EC 2.3.1.16). Catalysed by acetyl-CoA acyltransferase: fadA.
21. Hexanoyl-CoA => trans-Hex-2-enoyl-CoA. Hexanoyl-CoA + FAD <=> trans-Hex-2-enoyl-CoA + FADH2 (R04751, EC 1.3.8.1, 1.3.8.7, 1.3.99.-). Catalysed by butyryl-CoA dehydrogenase: KSS95_19080; acyl-CoA dehydrogenase: KSS95_17035; acyl-CoA dehydrogenase: KSS95_10280.
22. trans-Hex-2-enoyl-CoA <=> (S)-Hydroxyhexanoyl-CoA. (S)-Hydroxyhexanoyl-CoA <=> trans-Hex-2-enoyl-CoA + H2O (R04749, EC 4.2.1.17). Catalysed by enoyl-CoA hydratase: KSS95_19075; 3-hydroxyacyl-CoA dehydrogenase / enoyl-CoA hydratase / 3-hydroxybutyryl-CoA epimerase / enoyl-CoA isomerase: fadB.
23. (S)-Hydroxyhexanoyl-CoA <=> 3-Oxohexanoyl-CoA. (S)-Hydroxyhexanoyl-CoA + NAD+ <=> 3-Oxohexanoyl-CoA + NADH + H+ (R04748, EC 1.1.1.35). Catalysed by 3-hydroxyacyl-CoA dehydrogenase / enoyl-CoA hydratase / 3-hydroxybutyryl-CoA epimerase / enoyl-CoA isomerase: fadB.
24. 3-Oxohexanoyl-CoA <=> Butanoyl-CoA + Acetyl-CoA. Acetyl-CoA + Butanoyl-CoA <=> CoA + 3-Oxohexanoyl-CoA (R01177, EC 2.3.1.16, 2.3.1.9). Catalysed by acetyl-CoA C-acetyltransferase: KSS95_06095, KSS95_07085, KSS95_14140, KSS95_16165, KSS95_19085; acetyl-CoA acyltransferase: fadA.
25. Butanoyl-CoA <=> Crotonoyl-CoA. Butanoyl-CoA + FAD <=> FADH2 + Crotonoyl-CoA (R01175, EC 1.3.8.1, 1.3.8.7, 1.3.99.-). Catalysed by butyryl-CoA dehydrogenase: KSS95_19080; acyl-CoA dehydrogenase: KSS95_17035; acyl-CoA dehydrogenase: KSS95_10280.
26. Crotonoyl-CoA <=> (S)-3-Hydroxybutanoyl-CoA. (S)-3-Hydroxybutanoyl-CoA <=> Crotonoyl-CoA + H2O (R03026, EC 4.2.1.17). Catalysed by enoyl-CoA hydratase: KSS95_19075; 3-hydroxyacyl-CoA dehydrogenase / enoyl-CoA hydratase / 3-hydroxybutyryl-CoA epimerase / enoyl-CoA isomerase: fadB.
27. (S)-3-Hydroxybutanoyl-CoA <=> Acetoacetyl-CoA. (S)-3-Hydroxybutanoyl-CoA + NAD+ <=> Acetoacetyl-CoA + NADH + H+ (R01975, EC 1.1.1.35). Catalysed by 3-hydroxyacyl-CoA dehydrogenase / enoyl-CoA hydratase / 3-hydroxybutyryl-CoA epimerase / enoyl-CoA isomerase: fadB.
28. Acetoacetyl-CoA <=> Acetyl-CoA. 2 Acetyl-CoA <=> CoA + Acetoacetyl-CoA (R00238, EC 2.3.1.16, 2.3.1.9). Catalysed by acetyl-CoA C-acetyltransferase: KSS95_06095, KSS95_07085, KSS95_14140, KSS95_16165, KSS95_19085; acetyl-CoA acyltransferase: fadA.

Fatty acid biosynthesis, initiation (module M00082, complete in this genome):
1. Acetyl-CoA => Malonyl-CoA. ATP + Acetyl-CoA + HCO3- <=> ADP + Orthophosphate + Malonyl-CoA (R00742, EC 6.4.1.2). Catalysed by acetyl-CoA carboxylase, biotin carboxylase subunit: accC (KSS95_05905); acetyl-CoA carboxylase carboxyl transferase subunit alpha: KSS95_21765; acetyl-CoA carboxylase carboxyl transferase subunit beta: accD (KSS95_10600); acetyl-CoA carboxylase biotin carboxyl carrier protein: accB (KSS95_05910).
2. Malonyl-CoA => Malonyl-[acyl-carrier protein]. Malonyl-CoA + Acyl-carrier protein <=> CoA + Malonyl-[acyl-carrier protein] (R01626, EC 2.3.1.39). Catalysed by [acyl-carrier-protein] S-malonyltransferase: fabD (KSS95_10385).
3. From the substrate of step 1: Acetyl-CoA => Acetyl-[acyl-carrier protein]. Reaction R01624. No gene is listed for this step.
4. Acetyl-[acyl-carrier protein] + Malonyl-[acyl-carrier protein] => Acetoacetyl-[acp]. Reaction R04355 (fabB, fabF), as in step 1 of module M00083.
* Alternative to steps 3-4: Acetyl-CoA + Malonyl-[acyl-carrier protein] => Acetoacetyl-[acp]. Acetyl-CoA + Malonyl-[acyl-carrier protein] <=> Acetoacetyl-[acp] + CoA + CO2 (R10707, EC 2.3.1.180). Catalysed by 3-oxoacyl-[acyl-carrier-protein] synthase III: KSS95_20085.

Further reactions:
* Hexadecanoic acid => Palmitoyl-CoA. ATP + Hexadecanoic acid + CoA <=> AMP + Palmitoyl-CoA + Diphosphate (R01280, EC 6.2.1.3). Catalysed by long-chain-fatty-acid---CoA ligase: fadD1 (KSS95_20685), fadD2 (KSS95_20690).
* Hexadecanoyl-[acp] => 3-Oxostearoyl-[acp]. Hexadecanoyl-[acp] + Malonyl-[acyl-carrier protein] <=> 3-Oxostearoyl-[acp] + Acyl-carrier protein + CO2 (R07762, EC 2.3.1.179, 2.3.1.41). Catalysed by 3-oxoacyl-[acyl-carrier-protein] synthase I: fabB; 3-oxoacyl-[acyl-carrier-protein] synthase II: fabF.
* 3-Oxostearoyl-[acp] => (3R)-3-Hydroxyoctadecanoyl-[acyl-carrier protein]. 3-Oxostearoyl-[acp] + NADPH + H+ <=> (3R)-3-Hydroxyoctadecanoyl-[acyl-carrier protein] + NADP+ (R07763, EC 1.1.1.100). Catalysed by 3-oxoacyl-[acyl-carrier protein] reductase: KSS95_06090, KSS95_10120, fabG, KSS95_15545.
* (3R)-3-Hydroxyoctadecanoyl-[acyl-carrier protein] => (2E)-Octadecenoyl-[acp]. (3R)-3-Hydroxyoctadecanoyl-[acyl-carrier protein] <=> (2E)-Octadecenoyl-[acp] + H2O (R07764, EC 2.3.1.-, 4.2.1.-). Catalysed by 3-hydroxyacyl-[acyl-carrier-protein] dehydratase: fabZ.

Modules complete in this genome:
* beta-Oxidation, acyl-CoA synthesis (M00086)
* Fatty acid biosynthesis, initiation (M00082)
* Fatty acid biosynthesis, elongation (M00083)
* beta-Oxidation (M00087)

Related pathways:
* Citrate cycle (TCA cycle)
